One subsystem of AGORA2 Enterococcus faecalis TX1337RF, a genome-scale metabolic model of Enterococcus faecalis TX1337RF, version 2.01: 167 reactions and 113 genes.

- ATP + H2O → ADP + H+ + phosphate in the cytosol. Demand for ATP, Cytosolic, no gene assigned. MetaNetX MNXR892.
- → DNA replication in the cytosol. DNA replication, encoded by HMPREF1345_RS11900 and HMPREF1345_RS09365 and (HMPREF1345_RS06960 or HMPREF1345_RS13735) and HMPREF1345_RS16175 and HMPREF1345_RS11830 and HMPREF1345_RS05965 and HMPREF1345_RS12070 and HMPREF1345_RS10655 and HMPREF1345_RS12025 and HMPREF1345_RS06475 and HMPREF1345_RS06500 and (HMPREF1345_RS05970 or HMPREF1345_RS13470) and HMPREF1345_RS10670 and HMPREF1345_RS12075 and HMPREF1345_RS03845 and HMPREF1345_RS10675 and HMPREF1345_RS11795 and HMPREF1345_RS11835 and unknown genes and HMPREF1345_RS08805 and (HMPREF1345_RS07700 or HMPREF1345_RS15590) and HMPREF1345_RS10660.
- → Protein biosynthesis in the cytosol. Protein biosynthesis, encoded by HMPREF1345_RS05765 and HMPREF1345_RS09035 and HMPREF1345_RS13020 and HMPREF1345_RS09025 and HMPREF1345_RS10650 and HMPREF1345_RS08880 and HMPREF1345_RS08910 and HMPREF1345_RS09000 and HMPREF1345_RS08920 and HMPREF1345_RS09755 and HMPREF1345_RS11000 and HMPREF1345_RS05225 and (HMPREF1345_RS05425 or HMPREF1345_RS08975) and HMPREF1345_RS08965 and HMPREF1345_RS10570 and HMPREF1345_RS15170 and HMPREF1345_RS09030 and HMPREF1345_RS0103050 and HMPREF1345_RS08945 and HMPREF1345_RS05535 and HMPREF1345_RS15145 and HMPREF1345_RS14750 and HMPREF1345_RS09055 and HMPREF1345_RS08955 and HMPREF1345_RS06810 and HMPREF1345_RS09040 and HMPREF1345_RS08950 and HMPREF1345_RS14800 and HMPREF1345_RS09750 and HMPREF1345_RS08980 and HMPREF1345_RS06620 and HMPREF1345_RS16180 and HMPREF1345_RS10915 and unknown gene and HMPREF1345_RS09015 and HMPREF1345_RS0103055 and HMPREF1345_RS15550 and HMPREF1345_RS09940 and HMPREF1345_RS14795 and HMPREF1345_RS09350 and HMPREF1345_RS06300 and HMPREF1345_RS09020 and HMPREF1345_RS09060 and HMPREF1345_RS09370 and HMPREF1345_RS08970 and HMPREF1345_RS08925 and HMPREF1345_RS08425 and HMPREF1345_RS03965 and HMPREF1345_RS05960 and HMPREF1345_RS04275 and HMPREF1345_RS08420 and HMPREF1345_RS14975 and HMPREF1345_RS08985 and HMPREF1345_RS09745 and HMPREF1345_RS05955 and HMPREF1345_RS08990 and (HMPREF1345_RS09795 or HMPREF1345_RS15400) and HMPREF1345_RS03855 and HMPREF1345_RS09360 and HMPREF1345_RS09005 and HMPREF1345_RS10995 and HMPREF1345_RS08960 and HMPREF1345_RS05950 and HMPREF1345_RS05775 and HMPREF1345_RS08640 and HMPREF1345_RS08155 and HMPREF1345_RS05230 and HMPREF1345_RS07665 and HMPREF1345_RS08995 and HMPREF1345_RS09935 and HMPREF1345_RS08415 and HMPREF1345_RS06630 and HMPREF1345_RS07725 and HMPREF1345_RS15530 and HMPREF1345_RS06410 and HMPREF1345_RS03990 and HMPREF1345_RS09010.
- → RNA transcription in the cytosol. RNA transcription, encoded by HMPREF1345_RS08915 and HMPREF1345_RS11930 and HMPREF1345_RS11800 and HMPREF1345_RS14555 and HMPREF1345_RS14550 and HMPREF1345_RS12575 and HMPREF1345_RS08810 and HMPREF1345_RS15600 and unknown genes and HMPREF1345_RS10645 and HMPREF1345_RS15165 and HMPREF1345_RS12570.
Boundary reactions, cytosol, leaves the system: 2-(Hydroxymethyl)phenol; 4-Hydroxy-benzyl alcohol; 5-deoxyribose; Hydroquinone; Sodium; Ubiquinol-8; teichuronic acid (GlcA + GalNac, 45 repeating unit).
Boundary reactions, cytosol, both ways: 4,5-dihydroxy-2,3-pentanedione; Produced biomass; Peptidoglycan polymer (n-1 subunits).
Boundary reactions, extracellular space, both ways: 1,2-Diacyl-sn-glycerol (dioctadecanoyl, n-C18:0); 1,5-Diaminopentane; 2-Oxobutanoate; L-dopa; 4-Aminobutanoate; 4-Amino-5-hydroxymethyl-2-methylpyrimidine; 7-Aminoclonazepam; chenodeoxycholate; Acetate; Acetaldehyde; N-acetyl-D-glucosamine; (R)-Acetoin; Adenosine; D-alanine; L-alanine; L-alanyl-L-aspartate; L-alanyl-L-glutamine; L-alanyl-L-glutamate; L-alanylglycine; L-alanyl-L-histidine; L-alanyl-L-leucine; L-alanyl-L-threonine; 7-Amino Nitrozepam; L-arabinose; Arabinotriose; Arbutin; L-arginine; Arsenobetaine; Biotin; calcium(2+); Cadmium; cellobiose; L-cysteinylglycine; Chloramphenicol; Choline; Cholate; Choline sulfate; Citrate; Chloride; Carbon dioxide; Co2+; L-Carnitine; crotonobetaine; Cu2+; Clonazepam; Gemcitabine; 2,2-Difluorodeoxyuridine; glycochenodeoxycholate; 1,4-Dihydroxy-2-naphthoate; Dopamine; 2-deoxy-D-ribose; Ethanol; Fe2+; Fe3+; Ferrichrome; Folate; Formate; D-Fructose; D-Galactose; galactitol; D-Glucosamine; gamma-butyrobetaine; glycocholate; D-glucose; D-gluconate; L-glutamine; L-glutamate; Glycine; Glycyl-L-asparagine; Glycyl-L-aspartate; glycine betaine; Glycerol; Gly-Cys; Glycyl-L-glutamine; Glycyl-L-glutamate; Glycylleucine; Glycyl-L-methionine; Glycylphenylalanine; Glycylproline; Glycyl-L-tyrosine; proton; Water; Hg2+; L-histidine; Hypoxanthine; L-isoleucine; potassium; Kestose (2 fru, 1 glc inulin-type fructo-oligosaccharide); Kestopentaose (4 fru, 1 glc inulin-type fructo-oligosaccharide); Kestotetraose (3 fru, 1 glc inulin-type fructo-oligosaccharide); D-lactate; L-lactate; Lactulose; Lactose; L-leucine; L-lysine; L-malate; Maltose; Maltohexaose; maltotriose; D-Mannose; mannotriose (beta-1,4); D-Methionine; L-methionine; L-methionyl-L-alanine; L-methionine-R-sulfoxide; L-Methionine Sulfoxide; magnesium; Mn2+; D-Mannitol; Menaquinone 7; Menaquinone 8; Sodium; Nicotinate; Nitrosochloramphenicol; Ammonium; Nitrite; Nitrazepam, Benzalin, Neozepam; O2; Ornithine; Lead; Protoheme; hydrogenphosphate; (R)-Pantothenate; L-proline; Putrescine; Pyruvate; Ubiquinone-8; D-ribose; Riboflavin; Salicin; D-glucitol; D-serine; L-serine; Siroheme; sulfate; Spermidine; Succinate; Sucrose; Taurine; taurocholate; taurochenodeoxycholate; Thiamin; L-threonine; Trehalose; L-tryptophan; Tyramine; L-tyrosine; uracil; L-valine.
Boundary reactions, extracellular space, both ways: Xanthine; aldehydo-D-xylose; Zinc.

Genes: HMPREF1345_RS11900, HMPREF1345_RS09365, HMPREF1345_RS06960, HMPREF1345_RS13735, HMPREF1345_RS16175, HMPREF1345_RS11830, HMPREF1345_RS05965, HMPREF1345_RS12070, HMPREF1345_RS10655, HMPREF1345_RS12025, HMPREF1345_RS06475, HMPREF1345_RS06500, HMPREF1345_RS05970, HMPREF1345_RS13470, HMPREF1345_RS10670, HMPREF1345_RS12075, HMPREF1345_RS03845, HMPREF1345_RS10675, HMPREF1345_RS11795, HMPREF1345_RS11835, HMPREF1345_RS08805, HMPREF1345_RS07700, HMPREF1345_RS15590, HMPREF1345_RS10660, HMPREF1345_RS05765, HMPREF1345_RS09035, HMPREF1345_RS13020, HMPREF1345_RS09025, HMPREF1345_RS10650, HMPREF1345_RS08880, HMPREF1345_RS08910, HMPREF1345_RS09000, HMPREF1345_RS08920, HMPREF1345_RS09755, HMPREF1345_RS11000, HMPREF1345_RS05225, HMPREF1345_RS05425, HMPREF1345_RS08975, HMPREF1345_RS08965, HMPREF1345_RS10570, HMPREF1345_RS15170, HMPREF1345_RS09030, HMPREF1345_RS0103050, HMPREF1345_RS08945, HMPREF1345_RS05535, HMPREF1345_RS15145, HMPREF1345_RS14750, HMPREF1345_RS09055, HMPREF1345_RS08955, HMPREF1345_RS06810, HMPREF1345_RS09040, HMPREF1345_RS08950, HMPREF1345_RS14800, HMPREF1345_RS09750, HMPREF1345_RS08980, HMPREF1345_RS06620, HMPREF1345_RS16180, HMPREF1345_RS10915, HMPREF1345_RS09015, HMPREF1345_RS0103055, HMPREF1345_RS15550, HMPREF1345_RS09940, HMPREF1345_RS14795, HMPREF1345_RS09350, HMPREF1345_RS06300, HMPREF1345_RS09020, HMPREF1345_RS09060, HMPREF1345_RS09370, HMPREF1345_RS08970, HMPREF1345_RS08925, HMPREF1345_RS08425, HMPREF1345_RS03965, HMPREF1345_RS05960, HMPREF1345_RS04275, HMPREF1345_RS08420, HMPREF1345_RS14975, HMPREF1345_RS08985, HMPREF1345_RS09745, HMPREF1345_RS05955, HMPREF1345_RS08990, HMPREF1345_RS09795, HMPREF1345_RS15400, HMPREF1345_RS03855, HMPREF1345_RS09360, HMPREF1345_RS09005, HMPREF1345_RS10995, HMPREF1345_RS08960, HMPREF1345_RS05950, HMPREF1345_RS05775, HMPREF1345_RS08640, HMPREF1345_RS08155, HMPREF1345_RS05230, HMPREF1345_RS07665, HMPREF1345_RS08995, HMPREF1345_RS09935, HMPREF1345_RS08415, HMPREF1345_RS06630, HMPREF1345_RS07725, HMPREF1345_RS15530, HMPREF1345_RS06410, HMPREF1345_RS03990, HMPREF1345_RS09010, HMPREF1345_RS08915, HMPREF1345_RS11930, HMPREF1345_RS11800, HMPREF1345_RS14555, HMPREF1345_RS14550, HMPREF1345_RS12575, HMPREF1345_RS08810, HMPREF1345_RS15600, HMPREF1345_RS10645, HMPREF1345_RS15165, HMPREF1345_RS12570

Subsystem: Exchange/demand reaction